One subsystem of StreptococcusEquinus.mdl (vicru93/Community-scale-metabolic-modelling-in-AD), a genome-scale metabolic model of an organism or community that the file does not name: 17 reactions and 33 genes.
The model file names no subsystems; reactions are grouped by the subsystem or pathway that their identifiers have in BiGG, VMH, KEGG or MetaCyc, so a group may be only a fragment of its pathway.

reaction | equation | compartment | EC | gene rule | PMID
ATP:L-aspartate 4-phosphotransferase | ATP + L-Aspartate <=> ADP + 4-Phospho-L-aspartate | cytosol | 2.7.2.4 | REF_streptococcus_equinus_RAST.CDS.156 and REF_streptococcus_equinus_RAST.CDS.156_mRNA | -
L-Aspartate-4-semialdehyde:NADP+ oxidoreductase (phosphorylating) | NADPH + H+ + 4-Phospho-L-aspartate => NADP + Phosphate + L-Aspartate4-semialdehyde | cytosol | 1.2.1.11 | REF_streptococcus_equinus_RAST.CDS.1689 and REF_streptococcus_equinus_RAST.CDS.1689_mRNA | -
L-Homoserine:NAD+ oxidoreductase | NAD + L-Homoserine <=> NADH + H+ + L-Aspartate4-semialdehyde | cytosol | 1.1.1.3 | REF_streptococcus_equinus_RAST.CDS.1592 and REF_streptococcus_equinus_RAST.CDS.1592_mRNA | -
L-Homoserine:NADP+ oxidoreductase | NADP + L-Homoserine <=> NADPH + H+ + L-Aspartate4-semialdehyde | cytosol | 1.1.1.3 | REF_streptococcus_equinus_RAST.CDS.1592 and REF_streptococcus_equinus_RAST.CDS.1592_mRNA | -
ATP:(R)-glycerate 3-phosphotransferase | ATP + Glycerate => ADP + H+ + 3-Phosphoglycerate | cytosol | 2.7.1.31 | REF_streptococcus_equinus_RAST.CDS.1397 and REF_streptococcus_equinus_RAST.CDS.1397_mRNA | -
3-Phospho-D-glycerate:NAD+ 2-oxidoreductase | NAD + 3-Phosphoglycerate <=> NADH + H+ + 3-Phosphonooxypyruvate | cytosol | 1.1.1.95 | REF_streptococcus_equinus_RAST.CDS.1213 and REF_streptococcus_equinus_RAST.CDS.1213_mRNA | -
3-Phosphoserine:2-oxoglutarate aminotransferase | 2-Oxoglutarate + phosphoserine <=> L-Glutamate + 3-Phosphonooxypyruvate | cytosol | 2.6.1.52 | REF_streptococcus_equinus_RAST.CDS.1212_mRNA and REF_streptococcus_equinus_RAST.CDS.1212 | -
ATP:L-homoserine O-phosphotransferase | ATP + L-Homoserine => ADP + H+ + O-Phospho-L-homoserine | cytosol | 2.7.1.39 | REF_streptococcus_equinus_RAST.CDS.1593 and REF_streptococcus_equinus_RAST.CDS.1593_mRNA | -
O-phospho-L-homoserine phosphate-lyase (adding water;L-threonine-forming) | H2O + O-Phospho-L-homoserine => Phosphate + L-Threonine | cytosol | 4.2.3.1, 4.2.99.2 | REF_streptococcus_equinus_RAST.CDS.764_mRNA and REF_streptococcus_equinus_RAST.CDS.764 | -
L-threonine ammonia-lyase (2-oxobutanoate-forming) | L-Threonine => NH3 + 2-Oxobutyrate | cytosol | 4.3.1.19 | REF_streptococcus_equinus_RAST.CDS.19 and REF_streptococcus_equinus_RAST.CDS.19_mRNA | -
O-phospho-L-serine phosphohydrolase | H2O + phosphoserine => Phosphate + L-Serine | cytosol | 3.1.3.3 | REF_streptococcus_equinus_RAST.CDS.1389 and REF_streptococcus_equinus_RAST.CDS.1389_mRNA | -
L-serine ammonia-lyase | L-Serine => NH3 + Pyruvate | cytosol | 4.3.1.19, 4.3.1.17 | (REF_streptococcus_equinus_RAST.CDS.19 and REF_streptococcus_equinus_RAST.CDS.19_mRNA) or (REF_streptococcus_equinus_RAST.CDS.832_mRNA and REF_streptococcus_equinus_RAST.CDS.832 and REF_streptococcus_equinus_RAST.CDS.831_mRNA and REF_streptococcus_equinus_RAST.CDS.831) | -
5,10-Methylenetetrahydrofolate:glycine hydroxymethyltransferase | H2O + Glycine + 5-10-Methylenetetrahydrofolate <=> L-Serine + Tetrahydrofolate | cytosol | 2.1.2.1 | REF_streptococcus_equinus_RAST.CDS.697 and REF_streptococcus_equinus_RAST.CDS.697_mRNA | -
L-serine hydro-lyase [adding 1-C-(indol-3-yl)glycerol 3-phosphate; L-tryptophan and glyceraldehyde-3-phosphate-forming] | L-Serine + Indoleglycerol phosphate => H2O + L-Tryptophan + Glyceraldehyde3-phosphate | cytosol | 4.2.1.20 | REF_streptococcus_equinus_RAST.CDS.351_mRNA and REF_streptococcus_equinus_RAST.CDS.352 and REF_streptococcus_equinus_RAST.CDS.351 and REF_streptococcus_equinus_RAST.CDS.352_mRNA | -
choline dehydrogenase | NAD + Choline <=> NADH + H+ + Betaine aldehyde | cytosol | 1.1.1.1 | REF_streptococcus_equinus_RAST.CDS.1049_mRNA and REF_streptococcus_equinus_RAST.CDS.1049 and REF_streptococcus_equinus_RAST.CDS.171 | -
S-Adenosyl-L-methionine:glycine N-methyltransferase | S-Adenosyl-homocysteine + H+ + Sarcosine => S-Adenosyl-L-methionine + Glycine | cytosol | 2.1.1.162, 2.1.1.20, 2.1.1.156 | - | -
Succinyl-CoA:glycine C-succinyl-transferase(decarboxylating) | Glycine + H+ + Succinyl-CoA => CoA + CO2 + 5-Aminolevulinate | cytosol | 2.3.1.37 | - | -

Genes: REF_streptococcus_equinus_RAST.CDS.19, REF_streptococcus_equinus_RAST.CDS.19_mRNA, REF_streptococcus_equinus_RAST.CDS.832_mRNA, REF_streptococcus_equinus_RAST.CDS.832, REF_streptococcus_equinus_RAST.CDS.831_mRNA, REF_streptococcus_equinus_RAST.CDS.831, REF_streptococcus_equinus_RAST.CDS.156, REF_streptococcus_equinus_RAST.CDS.156_mRNA, REF_streptococcus_equinus_RAST.CDS.1397, REF_streptococcus_equinus_RAST.CDS.1397_mRNA, REF_streptococcus_equinus_RAST.CDS.697, REF_streptococcus_equinus_RAST.CDS.697_mRNA, REF_streptococcus_equinus_RAST.CDS.1592, REF_streptococcus_equinus_RAST.CDS.1592_mRNA, REF_streptococcus_equinus_RAST.CDS.1689, REF_streptococcus_equinus_RAST.CDS.1689_mRNA, REF_streptococcus_equinus_RAST.CDS.1593, REF_streptococcus_equinus_RAST.CDS.1593_mRNA, REF_streptococcus_equinus_RAST.CDS.1389, REF_streptococcus_equinus_RAST.CDS.1389_mRNA, REF_streptococcus_equinus_RAST.CDS.764_mRNA, REF_streptococcus_equinus_RAST.CDS.764, REF_streptococcus_equinus_RAST.CDS.1213, REF_streptococcus_equinus_RAST.CDS.1213_mRNA, REF_streptococcus_equinus_RAST.CDS.1049_mRNA, REF_streptococcus_equinus_RAST.CDS.1049, REF_streptococcus_equinus_RAST.CDS.171, REF_streptococcus_equinus_RAST.CDS.351_mRNA, REF_streptococcus_equinus_RAST.CDS.352, REF_streptococcus_equinus_RAST.CDS.351, REF_streptococcus_equinus_RAST.CDS.352_mRNA, REF_streptococcus_equinus_RAST.CDS.1212_mRNA, REF_streptococcus_equinus_RAST.CDS.1212

Subsystem: Glycine, serine and threonine metabolism